Methylglyoxal Metabolism in an organism or community that the file does not name
Subsystem of SRR9205990.asm1 (Gibbons-Lab/2021_microbiome_course_data), a genome-scale metabolic model of an organism or community that the file does not name. It holds 5 reactions and 7 genes.
The model file names no subsystems; reactions are grouped by the subsystem or pathway that their identifiers have in BiGG, VMH, KEGG or MetaCyc, so a group may be only a fragment of its pathway.

reaction | equation | compartment | EC | gene rule | PMID
GLYOX: Hydroxyacylglutathione hydrolase | H2O + (R)-S-Lactoylglutathione → Reduced glutathione + H+ + D-Lactate | cytosol | 3.1.2.6 | k141_84_30 | -
MGSA: Methylglyoxal synthase | Dihydroxyacetone phosphate → Methylglyoxal + Phosphate | cytosol | 4.2.3.3 | k141_68_214 (can also be spontaneous) | -
ALR2: Aldose reductase (methylglyoxal) | H+ + Methylglyoxal + NADPH → Acetol cytosol + NADP+ | cytosol | 1.1.1.- | k141_33_43 or k141_49_117 or k141_68_114 or k141_84_31 | -
LALDO2x: D-Lactaldehyde:NAD+ 1-oxidoreductase | H+ + Methylglyoxal + NADH → D-Lactaldehyde + NAD+ | cytosol | 1.1.1.78, 1.1.1.79 | k141_33_43 or k141_68_114 | -
LCARR: Lacaldehyde reductase (R-propane-1,2-diol forming) | H+ + D-Lactaldehyde + NADH ⇌ (R)-Propane-1,2-diol + NAD+ | cytosol | 1.1.1.77 | k141_33_43 or k141_68_114 or k141_6_3 | -